GCF_964239715.1 (pascalaldo/bigg_models_data), a genome-scale metabolic model of an organism or community that the file does not name: subsystems with one or two reactions
The model file names no subsystems; reactions are grouped by the subsystem or pathway that their identifiers have in BiGG, VMH, KEGG or MetaCyc, so a group may be only a fragment of its pathway.

1 2 Propanediol Catabolism
- (R)-Propane-1,2-diol -> H2O + Propanal in the cytosol. R Propane 1 2 diol dehydratase, no gene assigned.

Alternate Carbon
- H+ + L-Lactaldehyde + NADPH <-> 1,3-Propanediol + NADP+ in the cytosol. 1,3-propanediol dehydrogenase, encoded by CLOINNGCF_964239715_14215.
- D-Mannose <-> D-Glucose in the cytosol. Manose epimerase, no gene assigned.

Pantothenate and CoA biosynthesis
- 2-Dehydropantoate <-> 3-Methyl-2-oxobutanoate + Formaldehyde in the cytosol. 2-dehydropantoate formaldehyde-lyase (3-methyl-2-oxobutanoate-forming) (EC 2.1.2.11, 4.1.2.12), no gene assigned.

Benzoate degradation
- CoA + 3-Oxoadipyl-CoA -> Acetyl-CoA + Succinyl-CoA in the cytosol. 3-oxoadipyl-CoA thiolase (EC 2.3.1.16, 2.3.1.174), encoded by CLOINNGCF_964239715_10230 or CLOINNGCF_964239715_10235.
- 4-Carboxymuconolactone + H+ -> 5-Oxo-4,5-dihydrofuran-2-acetate + CO2 in the cytosol. 4 carboxymuconolactone decarboxylase (EC 4.1.1.44), encoded by CLOINNGCF_964239715_03345.

Urea cycle and metabolism of amino groups
- 4-Aminobutanal + H2O + NADP+ <-> 4-Aminobutanoate + 2 H+ + NADPH in the cytosol. 4-Aminobutyraldehyde:NAD+ oxidoreductase (EC 1.2.1.3), no gene assigned.

Aromatic Acid Breakdown
- 4-Hydroxyphenylacetaldehyde + H2O + NAD+ <-> 4-Hydroxyphenylacetate + 2 H+ + NADH in the cytosol. Aldehyde dehydrogenase  4 hydroxyphenylacetaldehyde  NAD (EC 1.2.1.53), encoded by CLOINNGCF_964239715_07855.
- 5-Carboxy-2-oxohept-3-enedioate + H+ -> 2-Hydroxyhepta-2-4-dienedioate + CO2 in the cytosol. OPET decarboxylase, no gene assigned.

Energy Production and Conversion
- H2O + Salicin 6-phosphate <-> 2-(Hydroxymethyl)phenol + Beta D glucose 6 phosphate in the cytosol. Salicin 6-phosphate glucohydrolase, encoded by CLOINNGCF_964239715_03405.
- Glyceraldehyde 3-phosphate + NAD+ + Phosphate -> 3-Phospho-D-glyceroyl phosphate + NADH + H+ in the cytosol. Glyceraldehyde-3-phosphate dehydrogenase, encoded by CLOINNGCF_964239715_01965.

PHB byosynthesis
- Acetoacetyl-CoA + H+ + NADPH <-> (R)-3-Hydroxybutyryl-CoA + NADP+ in the cytosol. Acetoacetyl CoA reductase (EC 1.1.1.36), no gene assigned.

Aminosugars metabolism
- N-Acetyl-D-glucosamine 6-phosphate <-> N-Acetyl-D-glucosamine 1-phosphate in the cytosol. Phosphoacetylglucosamine mutase (EC 5.4.2.3), no gene assigned.

Alternate Carbon, Butanediol Metabolism
- R Acetoin + CoA + NAD+ -> Acetaldehyde + Acetyl-CoA + H+ + NADH in the cytosol. Acetoin dehydrogenase, encoded by CLOINNGCF_964239715_00870 or CLOINNGCF_964239715_14340.

Selenoamino acid metabolism
- ATP + H+ + Selenate -> Adenylylselenate + Diphosphate in the cytosol. Selenate adenylyltransferase (EC 2.7.7.4), no gene assigned.
- Adenylylselenate + ATP -> 3'-Phosphoadenylylselenate + ADP + H+ in the cytosol. Adenylyl-selenate kinase (EC 2.7.1.25), no gene assigned.

aminophosphonate metabolism
- 2-Aminoethylphosphonate + Pyruvate -> Phosphonoacetaldehyde + L-Alanine + H+ in the cytosol. 2 aminoethylphosphonate pyruvate transaminase (EC 2.6.1.37), encoded by CLOINNGCF_964239715_18770.
- Phosphonoacetaldehyde + H2O -> Acetaldehyde + Phosphate in the cytosol. Phosphonoacetaldehyde hydrolase (EC 3.11.1.1), encoded by CLOINNGCF_964239715_18770.

Coenzymes and prosthetic groups
- 5-amino-1-(5-phospho-D-ribosyl)imidazole + H2O -> 4-Amino-5-hydroxymethyl-2-methylpyrimidine + Glycolaldehyde + 0.5 O2 + Phosphate in the cytosol. 4 amino 5 hydroxymethyl 2 methylpyrimidine synthetase, encoded by CLOINNGCF_964239715_13450.

Purine metabolism (De novo)
- 5-amino-1-(5-phospho-D-ribosyl)imidazole + ATP + CO2 + H2O -> 5-amino-1-(5-phospho-D-ribosyl)imidazole-4-carboxylate + ADP + 2 H+ + Phosphate in the cytosol. Phosphoribosylaminoimidazole carboxylase  ATP dependent, encoded by CLOINNGCF_964239715_20465.
- ATP + Glycine + 5-Phospho-beta-D-ribosylamine <-> ADP + N1-(5-Phospho-D-ribosyl)glycinamide + H+ + Phosphate in the cytosol. Phosphoribosylamine---glycine ligase (EC 6.3.4.13), encoded by CLOINNGCF_964239715_02645.

IMP Biosynthesis
- 5-amino-1-(5-phospho-D-ribosyl)imidazole + CO2 <-> 5-amino-1-(5-phospho-D-ribosyl)imidazole-4-carboxylate + H+ in the cytosol. Phosphoribosylaminoimidazole carboxylase (EC 4.1.1.21), encoded by CLOINNGCF_964239715_20465.

Other Amino Acid Metabolism
- Acetamide + H2O -> Acetate + Ammonium in the cytosol. Amidase (EC 3.5.1.4), encoded by CLOINNGCF_964239715_16865.

Cofactor and Prosthetic Group Biosynthesis, Pantothenate and CoA Biosynthesis
- ATP + H+ + Pantetheine 4'-phosphate -> Dephospho-CoA + Diphosphate in the cytosol. ATP:pantetheine-4'-phosphate adenylyltransferase (EC 2.7.7.3), encoded by CLOINNGCF_964239715_09505.

Cell Envelope Biosynthesis, Cellulose Metabolism
- Cellobiose + H2O -> 2 D-Glucose in the periplasm. Beta glucosidase  periplasmic, no gene assigned.

Alternate Carbon and Nitrogen source, Nucleotide Metabolism
- 3-Ureidoisobutyrate + H2O + 2 H+ -> L-3-Amino-isobutanoate + CO2 + Ammonium in the cytosol. Beta ureidopropionase, encoded by CLOINNGCF_964239715_01770.

ROS Detoxification
- 2 Hydrogen peroxide -> 2 H2O + O2 in the cytosol. Catalase (EC 1.11.1.21, 1.11.1.6), encoded by CLOINNGCF_964239715_20755.
- 2 H+ + 2 Superoxide anion -> Hydrogen peroxide + O2 in the cytosol. Superoxide dismutase (EC 1.15.1.1), encoded by CLOINNGCF_964239715_14065.

Folate biosynthesis
- Dihydroneopterin -> 2 Amino 4 hydroxy 6 hydroxymethyl 7 8 dihydropteridine + Glycolaldehyde in the cytosol. Dihydroneopterin aldolase, no gene assigned.
- 2 Amino 4 hydroxy 6 hydroxymethyl 7 8 dihydropteridine + 4-Aminobenzoate -> Dihydropteroate + H2O in the cytosol. Dihydropteroate synthase, no gene assigned.

Pyrimidine metabolism (De novo)
- N-Carbamoyl-L-aspartate + H+ <-> (S)-Dihydroorotate + H2O in the cytosol. DHR_1, no gene assigned.

Fatty acid activation
- ATP + CoA + Octanoate (n-C8:0) -> AMP + Octanoyl-CoA (n-C8:0CoA) + Diphosphate in the cytosol. Fatty-acid--CoA ligase (octanoate) (EC 6.2.1.3), no gene assigned.

Energy Metabolism
- FADH2 + Menaquinone 8 -> FAD + Menaquinol 8 in the cytosol. Menaquinone:FAD oxidoreductase, encoded by CLOINNGCF_964239715_10250.
- H+ + NADPH + Sulfur -> Hydrogen sulfide + NADP+ in the cytosol. Sulfide dehydrogenase (EC 1.8.1.18), no gene assigned.

Phosphate and sulfur
- Flavin mononucleotide reduced C17H21N4O9P + O2 + Taurine -> Aminoacetaldehyde C2H5NO + FMN C17H19N4O9P + H2O + H+ + Sulfite in the cytosol. FMN dependent monooxygenase  taurine, no gene assigned.

Membrane bioenergetics
- FMN C17H19N4O9P + H+ + NADPH -> Flavin mononucleotide reduced C17H21N4O9P + NADP+ in the cytosol. FMN reductase  NADPH dependent, encoded by CLOINNGCF_964239715_18620.

Cholesterol metabolism
- Farnesyl diphosphate + Isopentenyl diphosphate -> Geranylgeranyl diphosphate + Diphosphate in the cytosol. Farnesyltranstransferase (EC 2.5.1.29), encoded by CLOINNGCF_964239715_06120.

Alternate Carbon source
- D Galactosamine C6H13NO5 [periplasm] + Phosphoenolpyruvate [cytosol] -> D Galactosamine 6 phosphate C6H14NO8P [cytosol] + Pyruvate [cytosol]. D Galactosamine transport via PEPPyr  periplasm, encoded by CLOINNGCF_964239715_02030 and CLOINNGCF_964239715_15915 and CLOINNGCF_964239715_15920.
- D Galactosamine 6 phosphate C6H14NO8P + H2O -> Ammonium + D-Tagatose 6-phosphate in the cytosol. N Acetyl D Galactosamine 6 phosphate isomerase (EC 5.3.1.-), encoded by CLOINNGCF_964239715_15925.

Putative Transporters
- 4-Aminobutanoate [cytosol] + L-Glutamate [extracellular space] <-> 4-Aminobutanoate [extracellular space] + L-Glutamate [cytosol]. 4-aminobutyrate/glutamate antiport, encoded by CLOINNGCF_964239715_04620.

Glyoxylate Metabolism
- ATP + (R)-Glycerate -> 3-Phospho-D-glycerate + ADP + H+ in the cytosol. Glycerate kinase (EC 2.7.1.31), encoded by CLOINNGCF_964239715_00695 or CLOINNGCF_964239715_03210.
- Glyoxylate + H+ + NADH -> Glycolate + NAD+ in the cytosol. Glycolate dehydrogenase (NAD) (EC 1.1.1.26, 1.1.1.29, 1.1.1.79), encoded by CLOINNGCF_964239715_16040.

Aromatic Compounds Degradation, Phenylacetyl CoA Catabolom
- Glycol + Pyrroloquinoline-quinone + H+ -> Glycolaldehyde + Reduced pyrroloquinoline-quinone in the periplasm. Glycol dehydrogenase  forward rxn  ethanol   acetaldehyde, no gene assigned.

Calvin cycle/Pentose phosphate pathway
- (R)-S-Lactoylglutathione <-> Reduced glutathione + Methylglyoxal in the cytosol. Glyoxalase I; Ni-dependent (EC 4.4.1.5), no gene assigned.

Glutathione metabolism
- Reduced glutathione + H2O -> Cys Gly + L-Glutamate in the cytosol. Glutathione hydralase (periplasmic) (EC 3.4.19.13), encoded by CLOINNGCF_964239715_02800.

Hydrogen production
- H+ + NADPH <-> Hydrogen + NADP+ in the cytosol. Bidirectional [NiFe] Hydrogenase (EC 1.12.1.3, 1.12.1.5), no gene assigned.

Nitrite metabolism
- 2 H+ + Hydroxylamine + NADH <-> H2O + NAD+ + Ammonium in the cytosol. Hydroxylamine reductase (EC 1.7.1.10, 1.7.99.1), encoded by CLOINNGCF_964239715_04085.

Glyoxylate and dicarboxylate metabolism
- (R)-3-Hydroxybutyryl-CoA <-> Crotonoyl-CoA + H2O in the cytosol. (3R)-3-Hydroxybutanoyl-CoA hydro-lyase (EC 4.2.1.55), encoded by CLOINNGCF_964239715_10260.
- Glyoxylate + L-Serine <-> Glycine + Hydroxypyruvate in the cytosol. Serine-glyoxilate aminotransferase (EC 2.6.1.45), encoded by CLOINNGCF_964239715_08010.

Heme Degradation
- 5 H+ + 3 NADPH + 3 O2 + Protoheme -> Biliverdin cytosol + Carbon monoxide + Fe2+ + 3 H2O + 3 NADP+ in the cytosol. Heme oxygenase 1 (EC 1.14.99.3), no gene assigned.

Citrate cycle (TCA cycle)
- Isocitrate + NAD+ <-> 2-Oxoglutarate + CO2 + NADH in the cytosol. Isocitrate dehydrogenase (NAD) (EC 1.1.1.286, 1.1.1.41), encoded by CLOINNGCF_964239715_11460.

Polyprenyl Metabolism
- Geranylgeranyl diphosphate + 7 Isopentenyl diphosphate + H+ -> 7 Diphosphate + Undecaprenyl diphosphate in the cytosol. IPDPUDCT, no gene assigned.

Amino acid metabolism: Valine, Leucine and Isoleucine biosynthesis
- (S)-2-Aceto-2-hydroxybutanoate -> (R)-3-Hydroxy-3-methyl-2-oxopentanoate in the cytosol. Ketol-acid reductoisomerase, encoded by CLOINNGCF_964239715_15700.
- (R)-3-Hydroxy-3-methyl-2-oxopentanoate + H+ + NADPH -> (R)-2,3-Dihydroxy-3-methylpentanoate + NADP+ in the cytosol. Ketol-acid reductoisomerase, (R)-2,3-Dihydroxy-3-methylpentanoate forming, encoded by CLOINNGCF_964239715_15700.

Fatty acid elongation
- Acetyl-CoA + 20 H+ + 7 Malonyl CoA + 14 NADPH -> 7 CO2 + 8 CoA + 6 H2O + Hexadecanoate (n-C16:0) + 14 NADP+ in the cytosol. B-ketoacyl synthetase (palmitate, n-C16:0) (EC 2.3.1.41, 2.3.1.85), encoded by CLOINNGCF_964239715_05565 and CLOINNGCF_964239715_05570.

Terpenoid backbone biosynthesis
- 2-C-methyl-D-erythritol 2,4-cyclodiphosphate + Reduced ferredoxin + H+ <-> Oxidized ferredoxin + 1-hydroxy-2-methyl-2-(E)-butenyl 4-diphosphate + H2O in the cytosol. MECDPDH4E, encoded by CLOINNGCF_964239715_05890.

Propanoate metabolism
- CoA + (S)-Methylmalonate semialdehyde + NAD+ -> CO2 + NADH + Propanoyl-CoA in the cytosol. (S)-Methylmalonate semialdehyde:NAD+ oxidoreductase (CoA-propanoylating) (EC 1.2.1.27), no gene assigned.

Alanine, aspartate and glutamate metabolism
- H+ + Malonate semialdehyde <-> Acetaldehyde + CO2 in the cytosol. MSADC, no gene assigned.
- Pyruvate + L-Serine -> L-Alanine + Hydroxypyruvate in the cytosol. Serine-pyruvate aminotransferase (EC 2.6.1.51), encoded by CLOINNGCF_964239715_08010.

Cofactor biosynthesis: Folate biosynthesis
- 2 H+ + 5,10-Methylenetetrahydrofolate + NADPH -> 5-Methyltetrahydrofolate + NADP+ in the cytosol. 5, 10 methylenetetrahydrofolate reductase NADPH (EC 1.5.1.20), encoded by CLOINNGCF_964239715_17070.

beta-Alanine metabolism
- L-Carnosine + H2O -> Beta-Alanine + L-Histidine in the cytosol. Nalpha-(beta-alanyl)-L-histidine hydrolase IR, encoded by CLOINNGCF_964239715_08895.

Other
- H+ + Ammonia <-> Ammonium in the cytosol. Ammomnium proton dissociation, spontaneous (no gene).

Biomass and maintenance functions
- ATP + H2O -> ADP + H+ + Phosphate in the cytosol. Nucleoside-triphosphatase (ATP) (EC 3.6.1.15, 3.6.1.3, 3.6.1.5, 3.6.1.8, 3.6.3.1, 3.6.3.10, 3.6.3.11, 3.6.3.12, 3.6.3.14, 3.6.3.15, 3.6.3.16, 3.6.3.17, 3.6.3.18, 3.6.3.19, 3.6.3.2, 3.6.3.20, 3.6.3.21, 3.6.3.22, 3.6.3.23, 3.6.3.24, 3.6.3.25, 3.6.3.26, 3.6.3.27, 3.6.3.28, 3.6.3.29, 3.6.3.3, 3.6.3.30, 3.6.3.31, 3.6.3.32, 3.6.3.33, 3.6.3.34, 3.6.3.35, 3.6.3.36, 3.6.3.37, 3.6.3.38, 3.6.3.39, 3.6.3.4, 3.6.3.40, 3.6.3.41, 3.6.3.42, 3.6.3.43, 3.6.3.44, 3.6.3.46, 3.6.3.47, 3.6.3.48, 3.6.3.49, 3.6.3.5, 3.6.3.50, 3.6.3.51, 3.6.3.52, 3.6.3.53, 3.6.3.54, 3.6.3.6, 3.6.3.7, 3.6.3.8, 3.6.3.9, 3.6.4.1, 3.6.4.10, 3.6.4.11, 3.6.4.12, 3.6.4.13, 3.6.4.2, 3.6.4.3, 3.6.4.4, 3.6.4.5, 3.6.4.6, 3.6.4.7, 3.6.4.8, 3.6.4.9), encoded by CLOINNGCF_964239715_11655.
- ATP + H2O -> ADP + H+ + Phosphate in the cytosol. ATP maintenance requirement (EC 3.6.1.15, 3.6.1.3, 3.6.1.5), no gene assigned.

Photorespiration/Glyoxylate Degredation
- H+ + Oxalate -> CO2 + Formate in the cytosol. Oxalate decarboxylase (EC 4.1.1.2), encoded by CLOINNGCF_964239715_06375.

TCA cycle
- ATP + Bicarbonate + Pyruvate -> ADP + H+ + Oxaloacetate + Phosphate in the cytosol. Pyruvate carboxylase (EC 6.4.1.1), encoded by CLOINNGCF_964239715_10320.
- Dihydrolipoamide + NAD+ -> H+ + Lipoamide + NADH in the cytosol. Pyruvate dehydrogenase (dihydrolipoamide dehydrogenase) reversible (EC 1.8.1.4), encoded by CLOINNGCF_964239715_00435.

Vitamins and Cofactor Biosynthesis
- D-4'-Phosphopantothenate + CTP + L-Cysteine -> N-((R)-4-Phosphopantothenoyl)-L-cysteine + CDP + H+ + Phosphate in the cytosol. Phosphopantothenate-cysteine ligase (EC 6.3.2.5), encoded by CLOINNGCF_964239715_05480.

CoA Biosynthesis
- D-4'-Phosphopantothenate + ATP + L-Cysteine -> N-((R)-4-Phosphopantothenoyl)-L-cysteine + AMP + H+ + Diphosphate in the cytosol. 4'-Phosphopantothenate:L-cysteine ligase (EC 6.3.2.5), encoded by CLOINNGCF_964239715_05480.

Translation
- Alpha-D-Ribose 5-phosphate + Uracil -> H2O + Pseudouridine 5 phosphate in the cytosol. Pseudouridylate synthase, encoded by CLOINNGCF_964239715_11050.

Raffinose Metabolism
- H2O + Raffinose -> D-Fructose + Melibiose in the cytosol. Raffinose hydrolyzing enzyme (EC 3.2.1.26), encoded by CLOINNGCF_964239715_12180.

Pentose and glucuronate interconversions
- ATP + D-Ribulose -> ADP + H+ + D-Ribulose 5-phosphate in the cytosol. D-ribulokinase (D-ribulose) (EC 2.7.1.16, 2.7.1.47), no gene assigned.

MAL transport
- L-Malate [cytosol] + Succinate [extracellular space] <-> L-Malate [extracellular space] + Succinate [cytosol]. SUCMALt, no gene assigned.

Thiamine metabolism
- H2O + Thiamin -> 4-Amino-5-hydroxymethyl-2-methylpyrimidine + 4-Methyl-5-(2-hydroxyethyl)-thiazole + H+ in the cytosol. Thiaminase (EC 3.5.99.2), no gene assigned.

Tryptophan metabolism
- 2-Oxoglutarate + L-Tryptophan <-> L-Glutamate + Indolepyruvate in the cytosol. Tryptophan transaminase (EC 2.6.1.27), encoded by CLOINNGCF_964239715_03890.

Aminosugar metabolism
- UDP-N-acetyl-D-glucosamine <-> UDP-N-acetyl-D-galactosamine in the cytosol. UDP-N-acetylglucosamine 4-epimerase (EC 5.1.3.2, 5.1.3.7), no gene assigned.

Amino sugar and nucleotide sugar metabolism
- H+ + NADH + UDP-N-acetyl-3-O-(1-carboxyvinyl)-D-glucosamine -> NAD+ + UDP-N-acetylmuramate in the cytosol. UAGHD, encoded by CLOINNGCF_964239715_10125.

Channel-type facilitator
- Zinc [extracellular space] -> Zinc [cytosol]. Cation Diffusion Facilitator (Cdf) Tcdb:2.A.4.2.3, encoded by CLOINNGCF_964239715_00715 or CLOINNGCF_964239715_15045 or CLOINNGCF_964239715_15625.